One subsystem of Lactobacillus paralimentarius strain KACC 16343 (Tjmoutinho/Lactobacillus), a genome-scale metabolic model of Companilactobacillus paralimentarius: 7 reactions and 6 genes.
The model file names no subsystems; reactions are grouped by the subsystem or pathway that their identifiers have in BiGG, VMH, KEGG or MetaCyc, so a group may be only a fragment of its pathway.

1. UDP-N-acetylmuramoyl-L-alanyl-D-glutamate:L-lysine gamma-ligase (ADP-forming), EC 6.3.2.7
   ATP + L-Lysine + UDP-N-acetylmuramoyl-L-alanyl-D-glutamate ⇌ ADP + Phosphate + H+ + UDP-N-acetylmuramoyl-L-alanyl-D-glutamyl-L-lysine  (cytosol)
   Genes: 83526_._4_._peg_._1466 or 83526_._4_._peg_._2476

2. Undecaprenyl-diphosphate phosphohydrolase, EC 3.6.1.27
   H2O + Bactoprenyl diphosphate → Phosphate + 2 H+ + Undecaprenylphosphate  (cytosol)
   Genes: 83526_._4_._peg_._1289

3. UDPMurAc(oyl-L-Ala-D-gamma-Glu-L-Lys-D-Ala-D-Ala):undecaprenyl-phosphate phospho-N-acetylmuramoyl-pentapeptide-transferase, EC 2.7.8.13
   Undecaprenylphosphate + UDPMurAc(oyl-L-Ala-D-gamma-Glu-L-Lys-D-Ala-D-Ala) ⇌ UMP + MurAc(oyl-L-Ala-D-gamma-Glu-L-Lys-D-Ala-D-Ala)-diphospho- undecaprenol  (cytosol)
   Genes: 83526_._4_._peg_._554

4. UDP-N-acetylmuramoyl-L-alanyl-gamma-D-glutamyl-meso-2,6-diaminopimeloyl-D-alanyl-D-alanine:undecaprenyl-phosphate phospho-N-acetylmuramoyl-pentapeptide-transferase, EC 2.7.8.13
   Undecaprenylphosphate + UDP-N-acetylmuramoyl-L-alanyl-D-glutamyl-6-carboxy-L-lysyl-D-alanyl- D-alanine ⇌ UMP + Undecaprenyl-diphospho-N-acetylmuramoyl-L-alanyl-D-glutamyl-meso-2-6-diaminopimeloyl-D-alanyl-D-alanine  (cytosol)
   Genes: 83526_._4_._peg_._554

5. UDP-N-acetyl-D-glucosamine:undecaprenyl-diphospho-N-acetylmuramoyl-L-alanyl-gamma-D-glutamyl-meso-2,6-diaminopimeloyl-D-alanyl-D-alanine 4-beta-N-acetylglucosaminlytransferase, EC 2.4.1.227
   UDP-N-acetylglucosamine + Undecaprenyl-diphospho-N-acetylmuramoyl-L-alanyl-D-glutamyl-meso-2-6-diaminopimeloyl-D-alanyl-D-alanine ⇌ UDP + Undecaprenyl-diphospho-N-acetylmuramoyl--N-acetylglucosamine-L-ala-D-glu-meso-2-6-diaminopimeloyl-D-ala-D-ala  (cytosol)
   Genes: 83526_._4_._peg_._552

6. UDP-N-acetyl-D-glucosamine:N-acetyl-alpha-D-muramyl(oyl-L-Ala-gamma-D-Glu-L-Lys-D-Ala-D-Ala)-diphosphoundecaprenol 4-beta-N-acetylglucosaminlytransferase, EC 2.4.1.227
   UDP-N-acetylglucosamine + MurAc(oyl-L-Ala-D-gamma-Glu-L-Lys-D-Ala-D-Ala)-diphospho- undecaprenol ⇌ UDP + Undecaprenyl-diphospho-N-acetylmuramoyl-(N-acetylglucosamine)-L-alanyl-gamma-D-glutamyl-L-lysyl-D-alanyl-D-alanine  (cytosol)
   Genes: 83526_._4_._peg_._552

7. Undecaprenyl-diphospho-N-acetylmuramoyl-(N-acetylglucosamine)-L-alanyl-gamma-D-glutamyl-L-lysyl-D-alanyl-D-alanine:ammonia ligase (ADP-forming), EC 6.3.5.-
   ATP + NH3 + Undecaprenyl-diphospho-N-acetylmuramoyl-(N-acetylglucosamine)-L-alanyl-gamma-D-glutamyl-L-lysyl-D-alanyl-D-alanine → ADP + Phosphate + H+ + Undecaprenyl-diphospho-N-acetylmuramoyl-(N-acetylglucosamine)-L-alanyl-D-isoglutaminyl-L-lysyl-D-alanyl-D-alanine  (cytosol)
   Genes: 83526_._4_._peg_._2403

Genes: 83526_._4_._peg_._552, 83526_._4_._peg_._554, 83526_._4_._peg_._1466, 83526_._4_._peg_._2476, 83526_._4_._peg_._2403, 83526_._4_._peg_._1289

Subsystem: Peptidoglycan biosynthesis